Tyrosine metabolism in Homo sapiens
Subsystem of blankName (QuantitativeBiology/ai-hackathon-humangem), a genome-scale metabolic model of Homo sapiens. It holds 78 reactions and 60 genes.

1. L-phenylalanine carboxy-lyase (phenylethylamine-forming) (MAR04681), EC 4.1.1.28
   H+ + phenylalanine -> CO2 + phenethylamine  (cytosol)
   Genes: DDC

2. Phenethylamine:oxygen oxidoreductase (deaminating) (MAR04682), EC 1.4.3.4, 1.4.3.21
   H2O + O2 + phenethylamine -> H+ + H2O2 + NH3 + phenylacetaldehyde  (cytosol)
   Genes: AOC1 or MAOB or AOC3 or AOC2 or MAOA

3. Phenylacetaldehyde:NAD+ oxidoreductase (MAR04683), EC 1.2.1.5, 1.2.1.39
   H2O + NAD+ + phenylacetaldehyde -> 2 H+ + NADH + phenylacetate  (cytosol)
   Genes: ALDH3B1 or ALDH3A1 or ALDH3B2 or ALDH1A3
   Evidence: PMID 15230339

4. Aldehyde:NADP+ oxidoreductase (MAR04686), EC 1.2.1.5
   2 H+ + NADPH + phenylacetate <-> H2O + NADP+ + phenylacetaldehyde  (cytosol)
   Genes: ALDH3B1 or ALDH3A1 or ALDH3B2 or ALDH1A3
   Evidence: PMID 17379813, 18621017

5. Formation of Tyraminium (MAR11224)
   H+ + NADPH + O2 + phenethylamine -> H2O + NADP+ + tyramine  (cytosol)
   Evidence: PMID 23683503

6. MAR08535, EC 2.8.2.1
   PAPS + tyramine -> H+ + PAP + tyramine-O-sulfate  (cytosol)
   Genes: SULT1A1 or SULT1A2 or SULT1A4 or SULT1A3

7. Formation of Dopamine (MAR11225)
   H+ + NADPH + O2 + tyramine -> dopamine + H2O + NADP+  (cytosol)
   Evidence: PMID 23683503

8. MAR07689, EC 2.8.2.1
   dopamine + PAPS -> dopamine-3-O-sulfate + H+ + PAP  (cytosol)
   Genes: SULT1A1 or SULT1A2 or SULT1A4 or SULT1A3

9. Dopamine 4-O-Sulfotransferase (MAR12001), EC 2.8.2.1
   dopamine + PAPS -> H+ + PAP + Dopamine 4-O-Sulphate  (cytosol)
   Genes: SULT1A1 or SULT1A3
   Evidence: PMID 23683503

10. Dopamine 4-O-Glucuronidation (MAR12002), EC 2.4.1.17
   dopamine + UDP-glucuronate -> H+ + UDP + Dopamine-4-O-Glucuronide  (cytosol)
   Genes: (CHPF and CHSY1) or CSGALNACT1 or CSGALNACT2 or CHSY3
   Evidence: PMID 19116261

11. Dopamine 3-O-Glucuronidation (MAR12003), EC 2.4.1.17
   dopamine + UDP-glucuronate -> H+ + UDP + Dopamine-3-O-Glucuronide  (cytosol)
   Genes: (CHPF and CHSY1) or CSGALNACT1 or CSGALNACT2 or CHSY3
   Evidence: PMID 23683503

12. Tyrosinase: Dopamine Oxidation (MAR12004), EC 1.14.18.1
   2 dopamine + O2 -> 2 dopamine-O-quinone + 2 H2O  (cytosol)
   Genes: TYR
   Evidence: PMID 10563835

13. Dopamine-O-Quinone Oxidase (MAR12017)
   dopamine-O-quinone + H2O2 -> H2O + 6-Hydroxydopamine-Quinone  (cytosol)
   Evidence: PMID 10563835

14. Dopamine-O-Quinone Cysteine Addition (MAR12018)
   cysteine + dopamine-O-quinone -> 5-S-Cysteinyldopamine  (cytosol)
   Evidence: PMID 9952424

15. MAR04702, EC 4.1.1.-
   homogentisate + NADPH + O2 -> CO2 + gentisate aldehyde + H2O + NADP+  (cytosol)

16. Gentisate aldehyde:NAD+ oxidoreductase (MAR04703), EC 1.2.1.29
   gentisate aldehyde + H2O + NAD+ -> 2,5-dihydroxybenzoate + 2 H+ + NADH  (cytosol)
   Genes: AOX1
   Evidence: PMID 11569919, 16143537

17. MAR04704, EC 1.2.3.1
   gentisate aldehyde + H2O + O2 -> 2,5-dihydroxybenzoate + H+ + H2O2  (cytosol)
   Genes: AOX1
   Evidence: PMID 11569919, 16143537

18. NADPH:oxygen oxidoreductase (MAR07701), EC 1.11.1.-, 1.6.3.1
   H+ + NADPH + O2 -> H2O2 + NADP+  (cytosol)
   Genes: DUOX1 or DUOX2

19. MAR08094
   noradrenaline + PAPS -> H+ + norepinephrine sulfate + PAP  (cytosol)
   Genes: SULT1A3

20. methylamine:oxygen oxidoreductase (deaminating) (copper-containing) (MAR08529), EC 1.4.3.6, 1.4.3.21, 1.4.3.22
   H2O + methylamine + O2 -> formaldehyde + H+ + H2O2 + NH3  (cytosol)
   Genes: AOC1 or AOC3 or AOC2
   Evidence: PMID 11136547, 14715500, 9131641

21. S-(hydroxymethyl)glutathione formaldehyde-lyase (glutathione-forming) (MAR03935), EC 4.4.1.22
   formaldehyde + GSH <-> hydroxymethylglutathione  (cytosol)
   Genes: HMGCL

22. MAR08530, EC 1.1.1.1
   formaldehyde + GSH + NAD+ <-> formylglutathione + H+ + NADH  (cytosol)
   Genes: ADHFE1 or ADH6 or ADH1A or ADH7 or ADH1B or ADH5 or ADH4 or ADH1C

23. MAR08534, EC 2.8.2.1
   PAPS + triiodothyronine -> 3,5,3-triiodothyronine-4-sulfate + H+ + PAP  (cytosol)
   Genes: SULT1A1 or SULT1A2 or SULT1A4 or SULT1A3

24. L-tyrosine,tetrahydrobiopterin:oxygen oxidoreductase(3-hydroxylating) (MAR08537), EC 1.14.16.2
   O2 + tetrahydrobiopterin + tyrosine -> 4alpha-hydroxytetrahydrobiopterin + L-dopa  (cytosol)
   Genes: TH

25. 3,4-dihydroxy-L-phenylalanine:oxygen oxidoreductase (MAR08542), EC 1.14.18.1
   2 L-dopa + O2 -> 2 H2O + 2 L-dopaquinone  (cytosol)
   Genes: TYR

26. 1,2-benzenediol:oxygen oxidoreductase (MAR08541), EC 1.14.18.1
   O2 + 2 tyrosine -> 2 L-dopa  (cytosol)
   Genes: TYR

27. MAR08630, EC 1.14.18.1
   2 4-coumarate + O2 -> 2 caffeate  (cytosol)
   Genes: TYR

28. Tyrosinase (MAR01816)
   5,6-dihydroxyindole-2-carboxylate -> Melanin  (cytosol)
   Genes: TYRP1
   Evidence: PMID 9434945

29. Steryl-Sulfatase (MAR02536), EC 3.1.6.2
   H2O + 3,3-diiodo-L-thyronine-4-O-sulfate <-> H+ + sulfate + 3,3-diiodo-L-thyronine  (Golgi apparatus)
   Genes: STS
   Evidence: PMID 11861502, 2765556, 3988241, 7263841, 8767510

30. Steryl-Sulfatase (MAR02539), EC 3.1.6.2
   H2O + 3,5-diiodo-L-thyronine-4-O-sulfate <-> H+ + sulfate + 3,5-diiodo-L-thyronine  (Golgi apparatus)
   Genes: STS
   Evidence: PMID 11861502, 2765556, 3988241, 7263841, 8767510

31. Steryl-Sulfatase (MAR02595), EC 3.1.6.2
   H2O + 3-monoiodo-L-thyronine-4-O-sulfate <-> H+ + sulfate + 3-monoiodo-L-thyronine  (Golgi apparatus)
   Genes: STS
   Evidence: PMID 11861502, 2765556, 3988241, 7263841, 8767510

32. Steryl-Sulfatase (MAR02538), EC 3.1.6.2
   H2O + 3,3-diiodo-L-thyronine-4-O-sulfate <-> 3,3-diiodo-L-thyronine + H+ + sulfate  (endoplasmic reticulum)
   Genes: STS
   Evidence: PMID 11861502, 2765556, 3988241, 7263841, 8767510

33. Steryl-Sulfatase (MAR02589), EC 3.1.6.2
   H2O + 3,5-diiodo-L-thyronine-4-O-sulfate <-> 3,5-diiodo-L-thyronine + H+ + sulfate  (endoplasmic reticulum)
   Genes: STS
   Evidence: PMID 11861502, 2765556, 3988241, 7263841, 8767510

34. Steryl-Sulfatase (MAR02597), EC 3.1.6.2
   H2O + 3-monoiodo-L-thyronine-4-O-sulfate <-> 3-monoiodo-L-thyronine + H+ + sulfate  (endoplasmic reticulum)
   Genes: STS
   Evidence: PMID 11861502, 2765556, 3988241, 7263841, 8767510

35. Glucuronosyltransferase (MAR02615), EC 2.4.1.17
   UDP-glucuronate + 3,5,3,5-Tetraiodothyroacetate -> H+ + UDP + 3,5,3,5-Tetraiodothyroacetate-Beta-D-Glucuronoside  (cytosol)
   Genes: UGT1A1
   Evidence: PMID 3090812, 7364927, 8070342, 9633995

36. Glucuronosyltransferase (MAR02617), EC 2.4.1.17
   UDP-glucuronate + 3,5,3,5-Tetraiodothyroacetate -> H+ + UDP + 3,5,3,5-Tetraiodothyroacetate-Beta-D-Glucuronoside  (endoplasmic reticulum)
   Genes: UGT2B10 or UGT2B28 or UGT2B4 or UGT1A6 or UGT2B7 or UGT2B15 or UGT2B17 or UGT2B11 or UGT1A5 or UGT1A9 or UGT1A1 or UGT1A10 or UGT1A3 or UGT1A7 or UGT1A4
   Evidence: PMID 3090812, 7364927, 8070342, 9633995

37. Glucuronosyltransferase (MAR02619), EC 2.4.1.17
   UDP-glucuronate + 3,3,5-Triiodothyroacetate -> H+ + UDP + 3,3,5-Triiodothyroacetate-Beta-D-Glucuronoside  (cytosol)
   Genes: UGT1A1
   Evidence: PMID 2229315, 8070342, 9633995

38. Glucuronosyltransferase (MAR02627), EC 2.4.1.17
   UDP-glucuronate + 3,3,5-Triiodothyroacetate -> H+ + UDP + 3,3,5-Triiodothyroacetate-Beta-D-Glucuronoside  (endoplasmic reticulum)
   Genes: UGT2B10 or UGT2B28 or UGT2B4 or UGT1A6 or UGT2B7 or UGT2B15 or UGT2B17 or UGT2B11 or UGT1A5 or UGT1A9 or UGT1A1 or UGT1A10 or UGT1A3 or UGT1A7 or UGT1A4
   Evidence: PMID 2229315, 8070342, 9633995

39. Glucuronosyltransferase (MAR02628), EC 2.4.1.17
   UDP-glucuronate + 3,5,3-Triiodothyroacetate -> H+ + UDP + 3,5,3-Triiodothyroacetate-Beta-D-Glucuronoside  (cytosol)
   Genes: UGT1A1
   Evidence: PMID 2229315, 8070342, 9633995

40. Glucuronosyltransferase (MAR02631), EC 2.4.1.17
   UDP-glucuronate + 3,5,3-Triiodothyroacetate -> H+ + UDP + 3,5,3-Triiodothyroacetate-Beta-D-Glucuronoside  (endoplasmic reticulum)
   Genes: UGT2B10 or UGT2B28 or UGT2B4 or UGT1A6 or UGT2B7 or UGT2B15 or UGT2B17 or UGT2B11 or UGT1A5 or UGT1A9 or UGT1A1 or UGT1A10 or UGT1A3 or UGT1A7 or UGT1A4
   Evidence: PMID 2229315, 8070342, 9633995

41. Glucuronosyltransferase (MAR02632), EC 2.4.1.17
   UDP-glucuronate + 3,5-Diiodothyroacetate -> H+ + UDP + 3,5-Diiodothyroacetate-Beta-D-Glucuronoside  (cytosol)
   Genes: UGT1A1
   Evidence: PMID 2627761, 7410532, 8070342, 9633995

42. Glucuronosyltransferase (MAR02637), EC 2.4.1.17
   UDP-glucuronate + 3,5-Diiodothyroacetate -> H+ + UDP + 3,5-Diiodothyroacetate-Beta-D-Glucuronoside  (endoplasmic reticulum)
   Genes: UGT2B10 or UGT2B28 or UGT2B4 or UGT1A6 or UGT2B7 or UGT2B15 or UGT2B17 or UGT2B11 or UGT1A5 or UGT1A9 or UGT1A1 or UGT1A10 or UGT1A3 or UGT1A7 or UGT1A4
   Evidence: PMID 2627761, 7410532, 8070342, 9633995

43. Glutathione Transferase (MAR02995), EC 2.5.1.18
   GSH + L-dopaquinone <-> 5-S-glutathionyl-L-dopa  (peroxisome)
   Genes: GSTK1
   Evidence: PMID 10903891

44. Glutathione Transferase (MAR03154), EC 2.5.1.18
   GSH + adrenochrome <-> 5-S-glutathionyl-adrenochrome hydroquinone  (peroxisome)
   Genes: GSTK1
   Evidence: PMID 9038184, 9164836

45. Glutathione Transferase (MAR03155), EC 2.5.1.18
   GSH + noradrenochrome <-> 5-S-glutathionyl-noradrenochrome hydroquinone  (peroxisome)
   Genes: GSTK1
   Evidence: PMID 9038184, 9164836

46. Glutathione Transferase (MAR03159), EC 2.5.1.18
   GSH + L-dopachrome <-> 5-S-glutathionyl-dopachrome hydroquinone  (peroxisome)
   Genes: GSTK1
   Evidence: PMID 10903891

47. Glutathione Transferase (MAR03161), EC 2.5.1.18
   GSH + dopaminochrome <-> 5-S-glutathionyl-aminochrome reduced  (peroxisome)
   Genes: GSTK1
   Evidence: PMID 10783391, 12042665, 12618591, 12720545, 14742434, 1885604, 2034681, 2345169, 7587384, 7789971, 8276420, 8307579, 8473333, 8617495, 8703034, 9278457, 9396740, 9417084, 9480897, 9503014

48. Peroxidase (MAR03391), EC 1.11.1.7
   H2O2 + dopamine -> 2 H2O + dopamine-O-quinone  (lysosome)
   Genes: MPO or PRDX6
   Evidence: PMID 9164836

49. Peroxidase (MAR03392), EC 1.11.1.7
   H2O2 + dopamine -> 2 H2O + dopamine-O-quinone  (peroxisome)
   Evidence: PMID 9164836

50. Glutathione Transferase (MAR03046), EC 2.5.1.18
   GSH + dopamine-O-quinone <-> 5-S-glutathionyl-dopamine  (peroxisome)
   Genes: GSTK1
   Evidence: PMID 10903891, 9164836

51. Tyrosinase (MAR03613), EC 1.14.18.1
   O2 + hordenine -> H2O + N,N-dimethyldopaminequinone  (Golgi apparatus)
   Genes: TYR
   Evidence: PMID 10620346

52. Tyrosinase (MAR03614), EC 1.14.18.1
   O2 + hordenine -> H2O + N,N-dimethyldopaminequinone  (lysosome)
   Genes: TYR
   Evidence: PMID 10620346

53. Methionine Synthase (MAR04015), EC 2.1.1.13
   noradrenaline -> 5 H+ + noradrenochrome  (endoplasmic reticulum)

54. Acetylation of Tyrosine (MAR11458), EC 2.3.1.1
   acetyl-CoA + tyrosine -> CoA + H+ + N-Acetyl-Tyrosine  (mitochondria)
   Evidence: PMID 7705801, 2507878, 11005799

55. Alternative Route for Formation of Succinylacetone, from Fumarylacetoacetate (MAR11462)
   fumarylacetoacetate + H+ + NADH -> NAD+ + Succinyl-Acetoacetate  (cytosol)
   Evidence: PMID 270706, 8790725, 12052898, 16448836, 7246125, 8776026

56. Alternative Route for Formation of Succinylacetone, from Succinyl-Acetoacetate (MAR11464)
   H+ + Succinyl-Acetoacetate -> CO2 + Succinylacetone  (cytosol)
   Evidence: PMID 270706, 8790725, 12052898, 16448836, 7246125, 8776026

57. Alternative Route for Formation of Succinylacetone, from Maleylacetoacetate (MAR11463)
   4-maleylacetoacetate + H+ + NADH -> NAD+ + Succinyl-Acetoacetate  (cytosol)
   Evidence: PMID 270706, 8790725, 12052898, 16448836, 7246125, 8776026

58. Formation of Vanilpyruvic Acid from Vanilalanine (MAR11467), EC 2.6.1.2
   3-O-methyldopa + AKG <-> glutamate + Vanilpyruvic Acid  (cytosol)
   Genes: GPT2 or GPT

59. Formation of Vanil-Lactate (MAR11468)
   H+ + NADH + Vanilpyruvic Acid <-> NAD+ + Vanil-Lactate  (cytosol)

60. Acetylation of 3-Methoxy-Tyrosine (MAR11470)
   acetyl-CoA + 3-O-methyldopa -> CoA + H+ + N-Acetylvanilalanine  (mitochondria)

61. 3, 4-Dihydroxyphenylethanol:NADP+ Reductase (MAR12005), EC 1.1.1.2
   3,4-dihydroxyphenylacetaldehyde + H+ + NADPH -> NADP+ + 3,4-Dihydroxyphenylethanol  (cytosol)
   Genes: AKR1A1
   Evidence: PMID 10797558

62. Gamma-Glutamyltransferase (MAR12014), EC 2.3.2.2
   H2O + 5-S-glutathionyl-L-dopa <-> glutamate + 5-S-Cysteinylglycine Dopa  (extracellular)
   Genes: GGT5
   Evidence: PMID 9195564

63. Cysteinylglycine Dipeptidase (MAR12015)
   H2O + 5-S-Cysteinylglycine Dopa -> glycine + 5-S-cysteinyldopa  (extracellular)
   Evidence: PMID 9195564

64. Phenylacetaldehyde:NAD+ oxidoreductase (MAR04685), EC 1.2.1.5, 1.2.1.39
   H2O + NAD+ + phenylacetaldehyde -> 2 H+ + NADH + phenylacetate  (mitochondria)
   Genes: ALDH3B1 or ALDH3A1 or ALDH3B2 or ALDH1A3
   Evidence: PMID 15230339

65. Aldehyde:NADP+ oxidoreductase (MAR04687), EC 1.2.1.5
   2 H+ + NADPH + phenylacetate <-> H2O + NADP+ + phenylacetaldehyde  (mitochondria)
   Genes: ALDH3B1 or ALDH3A1 or ALDH3B2 or ALDH1A3
   Evidence: PMID 17379813, 18621017

66. iodide:hydrogen-peroxide oxidoreductase (MAR06988), EC 1.11.1.8
   2 H+ + H2O2 + 2 iodide -> 2 H2O + iodine  (cytosol)
   Genes: TPO

67. MAR08543, EC 1.11.1.8
   3-iodo-L-tyrosine + iodine -> 3,5-diiodo-L-tyrosine + H+ + iodide  (cytosol)
   Genes: TPO

68. MAR08544, EC 1.11.1.8
   iodine + tyrosine -> 3-iodo-L-tyrosine + H+ + iodide  (cytosol)
   Genes: TPO

69. MAR08533, EC 1.14.18.1
   2 2-carboxy-2,3-dihydro-5,6-dihydroxyindole + O2 -> 2 H2O + 2 L-dopachrome  (cytosol)
   Genes: TYR

70. MAR03599
   H+ + L-dopachrome + NADH <-> 2-carboxy-2,3-dihydro-5,6-dihydroxyindole + NAD+  (cytosol)
   Evidence: PMID 11744399

71. L-Dopachrome Decarboxylation (MAR12012)
   H+ + L-dopachrome -> CO2 + dopaminochrome  (cytosol)
   Evidence: PMID 23683503

72. 2, 3-Dihydro-1H-Indole-5, 6-Dione Tautomerization (MAR12022)
   2,3-Dihydro-1H-Indole-5,6-Dione <-> dopaminochrome  (cytosol)

73. Tyrosinase: 5, 6-Dihydroxyindole Oxygen Oxidoreductase (MAR12024), EC 1.14.18.1
   2 dopaminochrome + O2 -> 2 H2O + 2 indole-5,6-quinone  (cytosol)
   Genes: TYR
   Evidence: PMID 24548101

74. MAR08540
   5,6-dihydroxyindole-2-carboxylate + O2 + indole-5,6-quinone -> H2O + eumelanin  (cytosol)

75. Leukoaminochrome Autoxidation (MAR12019)
   leukoaminochrome + O2 -> H2O2 + 2,3-Dihydro-1H-Indole-5,6-Dione  (cytosol)
   Evidence: PMID 22966478

76. Dt-Diaphorase: NADP Quinone Oxireductase (MAR12020)
   H+ + NADPH + 2,3-Dihydro-1H-Indole-5,6-Dione -> leukoaminochrome + NADP+  (cytosol)
   Genes: NQO1
   Evidence: PMID 22966478

77. Dt-Diaphorase: NAD Quinone Oxireductase (MAR12021)
   H+ + NADH + 2,3-Dihydro-1H-Indole-5,6-Dione -> leukoaminochrome + NAD+  (cytosol)
   Genes: NQO1
   Evidence: PMID 22966478

78. 2, 3-Dihydro-1H-Indole-5, 6-Dione Glutathione Conjugation (MAR12023), EC 2.5.1.18
   GSH + 2,3-Dihydro-1H-Indole-5,6-Dione <-> 4-S-Glutathionyl-5,6-Dihydroxyindoline  (cytosol)
   Genes: GSTM2
   Evidence: PMID 24548101